SRR9220016.asm1 (Gibbons-Lab/2021_microbiome_course_data): genome-scale metabolic model of an organism or community that the file does not name
File SRR9220016.asm1.xml.gz in the GitHub repository Gibbons-Lab/2021_microbiome_course_data.
Description: This model was built with CarveMe version 1.5.1

The model has 3897 reactions, 2155 metabolites and 1571 genes. Metabolites by compartment: cytosol 1246, periplasm 465, extracellular space 444.
The model file names no subsystems; reactions are grouped by the subsystem or pathway that their identifiers have in BiGG, VMH, KEGG or MetaCyc, so a group may be only a fragment of its pathway.

Subsystems (reactions, genes):
- Exchange and demand reactions: 439, 0
- Transport, Inner Membrane: 399, 326
- Transport, Outer Membrane Porin: 282, 11
- Transport: 219, 246
- Alternate Carbon Metabolism: 207, 245
- Glycerophospholipid metabolism: 161, 29
- Cofactor and Prosthetic Group Biosynthesis: 160, 183
- Nucleotide Salvage Pathway: 150, 124
- Fatty Acid Metabolism: 141, 14
- Inorganic Ion Transport and Metabolism: 105, 117
- Transport, Outer Membrane: 85, 27
- PHAs Metabolism: 73, 3
- Transport, extracellular: 63, 74
- Oxidative Phosphorylation: 60, 118
- Arginine and proline metabolism: 57, 54
- Membrane Lipid Metabolism: 57, 21
- Cell Envelope Biosynthesis: 53, 41
- Nucleotide Metabolism: 47, 19
- Reactions with no subsystem: 46, 48
- Amino Acid Metabolism: 44, 20
- Murein Recycling: 38, 46
- Methionine Metabolism: 33, 26
- Glycolysis / Gluconeogenesis: 32, 61
- Purine and Pyrimidine Biosynthesis: 31, 35
- Nitrogen metabolism: 26, 34
- Tyrosine, Tryptophan, and Phenylalanine Metabolism: 24, 36
- Transport, ABC system: 22, 23
- Cofactor and Prosthetic Group Metabolism: 22, 28
- Valine, leucine, and isoleucine metabolism: 21, 29
- Cysteine Metabolism: 20, 38
- Pyruvate metabolism: 20, 42
- Alternate Carbon and Nitrogen source, Amines and Polyamines Metabolism: 20, 13
- Citric Acid Cycle: 19, 41
- Transport, solvent extrusion: 18, 11
- Threonine and Lysine Metabolism: 18, 31
- Glycine and Serine Metabolism: 17, 29
- Folate Metabolism: 17, 22
- Carbohydrates and related molecules: 17, 13
- Amino acids and related molecules: 16, 16
- Pentose phosphate pathway: 15, 26
- Murein Biosynthesis: 15, 19
- Alternate Carbon and Nitrogen source, Dipeptide Metabolism: 14, 2
- Butanoate metabolism: 14, 21
- Starch and sucrose metabolism: 13, 13
- ATP-driven transport: 13, 17
- Histidine metabolism: 13, 14
- 4 hydroxyphenylacetate catabolism: 11, 9
- Energy Production and Conversion: 11, 9
- Valine, leucine and isoleucine degradation: 11, 16
- Purine metabolism: 11, 10
- Lysine metabolism: 11, 11
- Xenobiotic tolerance: 11, 6
- Aromatic Compounds Degradation, Toluene Pathway: 10, 1
- Carbohydrate Metabolism: 10, 8
- Alanine and Aspartate Metabolism: 10, 20
- Alternate Carbon and Nitrogen source, D Amino acids Metabolism: 9, 2
- Glutamate metabolism: 9, 21
- Fructose and mannose metabolism: 8, 14
- Methylglyoxal Metabolism: 8, 17
- Lipid Metabolism: 8, 7
- Phenylalanine, tyrosine and tryptophan biosynthesis: 8, 8
- Glycine, serine and threonine metabolism: 8, 16
- Aromatic Compound degradation: 8, 7
- Pyrimidine metabolism: 8, 7
- Phosphate and sulfur: 8, 3
- Anaplerotic Reactions: 8, 11
- Metabolite Repair: 8, 2
- Central Metabolism: 7, 12
- Lysine biosynthesis: 7, 5
- Lipids: 7, 11
- Fatty Acid Degradation: 7, 10
- Vitamins and Cofactor Biosynthesis: 7, 6
- Nucleotides: 7, 7
- Secondary transporters: 7, 10
- Energy Metabolism: 7, 15
- Fatty acid activation: 7, 7
- Iron uptake and metabolism: 7, 9
- Glyoxylate Metabolism: 6, 11
- Heavy Metal Tolerance: 6, 3
- Terpenoid backbone biosynthesis: 6, 4
- Polyprenyl Metabolism: 6, 4
- Nucleotides and nucleic acids: 5, 5
- Propanoate metabolism: 5, 4
- Redox Metabolism: 5, 9
- Sulfur metabolism: 5, 5
- Alternate Carbon and Nitrogen source, Nucleotide Metabolism: 5, 2
- PEP-dependent transporter: 5, 12
- Membrane bioenergetics: 5, 16
- Glyoxylate and dicarboxylate metabolism: 5, 11
- Folate biosynthesis: 5, 5
- Pyrimidine catabolism: 5, 3
- NAD Metabolism: 5, 6
- Glycolysis: 4, 3
- Aromatic Acid Breakdown: 4, 8
- Selenoamino acid metabolism: 4, 6
- TCA cycle: 4, 8
- Galactose metabolism: 4, 3
- Fatty acid synthesis: 4, 7
- Xylan Metabolism: 4, 1
- penicillin breakdown: 3, 4
- Riboflavin metabolism: 3, 7
- Phosphonate and phosphinate metabolism: 3, 1
- Purine metabolism (De novo): 3, 4
- Glycerolipid metabolism: 3, 10
- Vitamin B12 and protoheme metabolism: 3, 2
- Nicotinate and nicotinamide metabolism: 3, 2
- Cell Envelope Biosynthesis, Cellulose Metabolism: 3, 5
- Lysine degradation: 3, 4
- One carbon pool by folate: 3, 5
- Oxidoreduction of electron transfer metabolites: 3, 5
- Alternate Carbon source: 3, 5
- Glutathione metabolism: 3, 4
- Respiratory chain: 3, 11
- Inorganic polyphosphates metabolism: 3, 2
- Channel-type facilitator: 3, 9
- Cell Wall/Membrane/Envelope Metabolism: 3, 3
- Alternate Carbon: 2, 2
- Pantothenate and CoA biosynthesis: 2, 2
- Ubiquinone and other terpenoid-quinone biosynthesis: 2, 2
- Thiamine metabolism: 2, 2
- Coenzymes and prosthetic groups: 2, 2
- Stickland Reaction: 2, 2
- beta-Alanine metabolism: 2, 2
- Alternate Carbon and Nitrogen source, Ectoine Metabolism: 2, 2
- ROS Detoxification: 2, 5
- Glycerolipid Synthesis: 2, 2
- Other Amino Acid Metabolism: 2, 3
- Sulfite metabolism: 2, 4
- Putative Transporters: 2, 2
- Glucan Metabolism: 2, 1
- Tyrosine metabolism: 2, 2
- Transport of unknown mechanism: 2, 1
- Mannitol Metabolism: 2, 1
- Nitrite metabolism: 2, 2
- Biomass and maintenance functions: 2, 2
- Tryptophan metabolism: 2, 5
- Gluconeogenesis: 2, 4
- Phenylalanine metabolism: 2, 1
- Vitamin B6 metabolism: 2, 3
- Aminosugar metabolism: 2, 3
- Alanine, aspartate and glutamate metabolism: 1, 2
- Aromatic Compounds Degradation, B Ketoadipate pathway: 1, 2
- Benzoate degradation: 1, 2
- Urea cycle and metabolism of amino groups: 1, 1
- PHB byosynthesis: 1, 1
- Aminosugars metabolism: 1, 1
- Amino acid metabolism: Valine, Leucine and Isoleucine biosynthesis: 1, 3
- Alternate Carbon, Butanediol Metabolism: 1, 2
- Vitamins & Cofactor Biosynthesis: 1, 0
- IMP Biosynthesis: 1, 2
- Ubiquinone Biosynthesis: 1, 1
- Cofactor and Prosthetic Group Biosynthesis, Pantothenate and CoA Biosynthesis: 1, 1
- Urea cycle/amino group metabolism: 1, 1
- ARG transport: 1, 1
- Carbon metabolism: 1, 2
- UTP/CTP de novo Synthesis: 1, 1
- Alternate Carbon, Ascorbate and Aldarate Metabolism: 1, 1
- Methionine Salvage: 1, 0
- Methane metabolism: 1, 10
- Photosynthesis: 1, 2
- Cholesterol metabolism: 1, 3
- Calvin cycle/Pentose phosphate pathway: 1, 1
- Hydrogen production: 1, 2
- Phenylacetyl-CoA pathway: 1, 1
- Teichoic acid biosynthesis: 1, 1
- Citrate cycle (TCA cycle): 1, 1
- Fatty acid elongation: 1, 7
- Laminarine Metabolism: 1, 1
- Cofactor and Prosthetic Group Biosynthesis, Terpenoid backbone biosynthesis: 1, 1
- Cysteine and methionine metabolism: 1, 1
- Inositol phosphate metabolism: 1, 1
- 1 2 Propanediol Catabolism: 1, 2
- Inositol Metabolism: 1, 1
- Cofactor biosynthesis: Folate biosynthesis: 1, 1
- Other: 1, 0
- NO3 transport: 1, 1
- D-Arginine and D-ornithine metabolism: 1, 1
- Porphyrin and chlorophyll metabolism: 1, 1
- Aromatic Compounds Degradation, Phenylacetyl CoA Catabolom: 1, 0
- Pyruvate metabolism/TCA Reactions: 1, 1
- Glyoxylate Biosynthesis: 1, 0
- Aromatic Compounds Degradation, Homogentisate pathway: 1, 0
- Phosphonate and phosphate metabolism: 1, 2
- CoA Biosynthesis: 1, 1
- Amino acid metabolism: Proline and Arginine metabolism: 1, 0
- Translation: 1, 2
- Raffinose Metabolism: 1, 1
- superoxide radicals degradation: 1, 1
- FUM transport: 1, 1
- Sulfur Cysteine and methionine metabolism: 1, 1
- UREA CYCLE: 1, 1

Biomass reaction Biomass reaction: 0.000223 10-Formyltetrahydrofolate + 0.513689 L-Alanine + 0.000223 S-Adenosyl-L-methionine + 0.295792 L-Arginine + 0.241055 L-Asparagine + 0.241055 L-Aspartate + 54.1248 ATP + 0.005205 Calcium + 0.005205 Chloride + 0.000576 Coenzyme A + 0.0001 Co2+ + 0.133508 CTP + 0.000709 Copper + 0.09158 L-Cysteine + 0.026166 DATP + 0.027017 DCTP + 0.027017 DGTP + 0.026166 DTTP + 0.000223 Flavin adenine dinucleotide oxidized + 0.006715 Fe2+ + 0.007808 Iron (Fe3+) + 0.26316 L-Glutamine + 0.26316 L-Glutamate + 0.612638 Glycine + 0.215096 GTP + 48.6015 H2O + 0.094738 L-Histidine + 0.290529 L-Isoleucine + 0.195193 Potassium + 0.450531 L-Leucine + 0.343161 L-Lysine + 0.153686 L-Methionine + 0.008675 Magnesium + 0.000223 5,10-Methylenetetrahydrofolate + 0.000691 Manganese + 0.0001 Menaquinol 8 + 0.001831 Nicotinamide adenine dinucleotide + 0.000447 Nicotinamide adenine dinucleotide phosphate + 0.185265 L-Phenylalanine + 0.221055 L-Proline + 0.000223 Pyridoxal 5'-phosphate + 0.000223 Riboflavin C17H20N4O6 + 0.215792 L-Serine + 0.004338 Sulfate + 0.000223 5,6,7,8-Tetrahydrofolate + 0.000223 Thiamine diphosphate + 0.253687 L-Threonine + 0.056843 L-Tryptophan + 0.137896 L-Tyrosine + 0.1 Undecaprenyl-diphospho-N-acetylmuramoyl-(N-acetylglucosamine)-L-ala-D-glu-meso-2,6-diaminopimeloyl-D-ala-D-ala + 0.144104 UTP + 0.423162 L-Valine + 0.000341 Zinc => 53.95 ADP + 53.95 H+ + 53.9457 Phosphate + 0.773903 Diphosphate